Azotobacter vinelandii DJ (jmcamza/biotech-strains-gems): Glycerophospholipid metabolism
Organism: Azotobacter vinelandii DJ
145 reactions and 27 genes.
The model file names no subsystems; reactions are grouped by the subsystem or pathway that their identifiers have in BiGG, VMH, KEGG or MetaCyc, so a group may be only a fragment of its pathway.

reaction | equation | compartment | EC | gene rule | PMID
Acyl-(acyl carrier protein):phosphate acyltransferase (C12:0) | Dodecanoyl-ACP (n-C12:0ACP) + H+ + Phosphate => Acyl carrier protein + Dodecanoly-phosphate (n-C12:0) | cytosol | - | acpP [WP_003283670_1] and plsX [WP_072432604_1] | -
Acyl-phosphate:glycerol-3-phosphate acyltransferase (C12:0) | Dodecanoly-phosphate (n-C12:0) + Glycerol 3-phosphate => 1-dodecanoyl-sn-glycerol 3-phosphate + H+ + Phosphate | cytosol | - | plsY [WP_012703164_1] | -
1-tetradecanoyl-sn-glycerol 3-phosphate O-acyltransferase (n-C12:0) | 1-dodecanoyl-sn-glycerol 3-phosphate + Dodecanoyl-ACP (n-C12:0ACP) => Acyl carrier protein + 1,2-didodecanoyl-sn-glycerol 3-phosphate | cytosol | 2.3.1.51 | WP_012698704.1 or ACZ5DL_RS05875 [WP_012702296_1] | -
CDP-diacylglycerol synthetase (n-C12:0) | CTP + H+ + 1,2-didodecanoyl-sn-glycerol 3-phosphate => CDP-1,2-didodecanoylglycerol + Diphosphate | cytosol | 2.7.7.41 | ACZ5DL_RS20780 [WP_012699285_1] or ACZ5DL_RS05330 [WP_012702409_1] | -
Phosphatidylglycerol synthase (n-C12:0) | CDP-1,2-didodecanoylglycerol + Glycerol 3-phosphate => CMP + H+ + Phosphatidylglycerophosphate (didodecanoyl, n-C12:0) | cytosol | 2.7.8.5 | pgsA [WP_012701082_1] or ACZ5DL_RS06320 [WP_012702208_1] | -
Phosphatidylglycerol phosphate phosphatase (n-C14:0) | H2O + Phosphatidylglycerophosphate (didodecanoyl, n-C12:0) => Phosphatidylglycerol (didodecanoyl, n-C12:0) + Phosphate | cytosol | 3.1.3.27 | ACZ5DL_RS20415 [WP_012699354_1] | -
Phosphatidylserine syntase (n-C12:0) | CDP-1,2-didodecanoylglycerol + L-Serine => CMP + H+ + Phosphatidylserine (didodecanoyl, n-C12:0) | cytosol | 2.7.8.8 | pssA [WP_012702740_1] | -
Phosphatidylserine decarboxylase (n-C12:0) | H+ + Phosphatidylserine (didodecanoyl, n-C12:0) => CO2 + Phosphatidylethanolamine (didodecanoyl, n-C12:0) | cytosol | 4.1.1.65 | asd [WP_012699415_1] | -
Phosphatidate phosphatase (n-C12:0) | H2O + 1,2-didodecanoyl-sn-glycerol 3-phosphate => 1,2-Diacyl-sn-glycerol (didodecanoyl, n-C12:0) + Phosphate | cytosol | - | - | -
Diacylglycerol kinase (n-C12:0) | 1,2-Diacyl-sn-glycerol (didodecanoyl, n-C12:0) + ATP => ADP + H+ + 1,2-didodecanoyl-sn-glycerol 3-phosphate | cytosol | - | yegS [WP_012700049_1] or ACZ5DL_RS14340 [WP_012700598_1] | -
Acylphosphatase (C12:0) | Dodecanoly-phosphate (n-C12:0) + H2O => Dodecanoate (n-C12:0) + 2 H+ + Phosphate | cytosol | - | ACZ5DL_RS06360 [WP_012702200_1] | -
2-acyl-glycerophospho-ethanolamine acyltransferase (n-C12:0) | 2-Acyl-sn-glycero-3-phosphoethanolamine (n-C12:0) + ATP + Dodecanoate (n-C12:0) => AMP + Phosphatidylethanolamine (didodecanoyl, n-C12:0) + Diphosphate | cytosol | - | ACZ5DL_RS22960 [WP_012698826_1] or aas [WP_012698827_1] or ACZ5DL_RS14935 [WP_012700480_1] | -
2-acyl-glycerophospho-glycerol acyltransferase (n-C12:0) | 2-Acyl-sn-glycero-3-phosphoglycerol (n-C12:0) + ATP + Dodecanoate (n-C12:0) => AMP + Phosphatidylglycerol (didodecanoyl, n-C12:0) + Diphosphate | cytosol | - | ACZ5DL_RS22960 [WP_012698826_1] or aas [WP_012698827_1] or ACZ5DL_RS14935 [WP_012700480_1] | -
Acyl-(acyl carrier protein):phosphate acyltransferase (C14:0) | H+ + Myristoyl-ACP (n-C14:0ACP) + Phosphate => Acyl carrier protein + Tetradecanoyl-phosphate (n-C14:0) | cytosol | - | acpP [WP_003283670_1] and plsX [WP_072432604_1] | -
Acyl-phosphate:glycerol-3-phosphate acyltransferase (C14:0) | Glycerol 3-phosphate + Tetradecanoyl-phosphate (n-C14:0) => 1-tetradecanoyl-sn-glycerol 3-phosphate + H+ + Phosphate | cytosol | - | plsY [WP_012703164_1] | -
1-tetradecanoyl-sn-glycerol 3-phosphate O-acyltransferase (n-C14:0) | 1-tetradecanoyl-sn-glycerol 3-phosphate + Myristoyl-ACP (n-C14:0ACP) => Acyl carrier protein + 1,2-ditetradecanoyl-sn-glycerol 3-phosphate | cytosol | 2.3.1.51 | WP_012698704.1 or ACZ5DL_RS05875 [WP_012702296_1] | -
CDP-diacylglycerol synthetase (n-C14:0) | CTP + H+ + 1,2-ditetradecanoyl-sn-glycerol 3-phosphate => CDP-1,2-ditetradecanoylglycerol + Diphosphate | cytosol | 2.7.7.41 | ACZ5DL_RS20780 [WP_012699285_1] | -
Phosphatidylglycerol synthase (n-C14:0) | CDP-1,2-ditetradecanoylglycerol + Glycerol 3-phosphate => CMP + H+ + Phosphatidylglycerophosphate (ditetradecanoyl, n-C14:0) | cytosol | - | ACZ5DL_RS06320 [WP_012702208_1] | -
Phosphatidate phosphatase (n-C14:0) | H2O + 1,2-ditetradecanoyl-sn-glycerol 3-phosphate => 1,2-Diacyl-sn-glycerol (ditetradecanoyl, n-C14:0) + Phosphate | cytosol | - | - | -
Diacylglycerol kinase (n-C14:0) | 1,2-Diacyl-sn-glycerol (ditetradecanoyl, n-C14:0) + ATP => ADP + H+ + 1,2-ditetradecanoyl-sn-glycerol 3-phosphate | cytosol | - | yegS [WP_012700049_1] or ACZ5DL_RS14340 [WP_012700598_1] | -
Acylphosphatase (C14:0) | H2O + Tetradecanoyl-phosphate (n-C14:0) => 2 H+ + Phosphate + Tetradecanoate (n-C14:0) | cytosol | - | ACZ5DL_RS06360 [WP_012702200_1] | -
2-acyl-glycerophospho-ethanolamine acyltransferase (n-C14:0) | 2-Acyl-sn-glycero-3-phosphoethanolamine (n-C14:0) + ATP + Tetradecanoate (n-C14:0) => AMP + Phosphatidylethanolamine (ditetradecanoyl, n-C14:0) + Diphosphate | cytosol | - | ACZ5DL_RS22960 [WP_012698826_1] or aas [WP_012698827_1] or ACZ5DL_RS14935 [WP_012700480_1] | -
2-acyl-glycerophospho-glycerol acyltransferase (n-C14:0) | 2-Acyl-sn-glycero-3-phosphoglycerol (n-C14:0) + ATP + Tetradecanoate (n-C14:0) => AMP + Phosphatidylglycerol (ditetradecanoyl, n-C14:0) + Diphosphate | cytosol | - | ACZ5DL_RS22960 [WP_012698826_1] or aas [WP_012698827_1] or ACZ5DL_RS14935 [WP_012700480_1] | -
Acyl-(acyl carrier protein):phosphate acyltransferase (C14:1) | H+ + Phosphate + Cis-tetradec-7-enoyl-[acyl-carrier protein] (n-C14:1) => Acyl carrier protein + Tetradecanoyl-phosphate (n-C14:1) | cytosol | - | acpP [WP_003283670_1] and plsX [WP_072432604_1] | -
Acyl-phosphate:glycerol-3-phosphate acyltransferase (C14:1) | Glycerol 3-phosphate + Tetradecanoyl-phosphate (n-C14:1) => 1-tetradec-7-enoyl-sn-glycerol 3-phosphate + H+ + Phosphate | cytosol | - | plsY [WP_012703164_1] | -
1-tetradec-7-enoyl-sn-glycerol 3-phosphate O-acyltransferase (n-C14:1) | 1-tetradec-7-enoyl-sn-glycerol 3-phosphate + Cis-tetradec-7-enoyl-[acyl-carrier protein] (n-C14:1) => Acyl carrier protein + 1,2-ditetradec-7-enoyl-sn-glycerol 3-phosphate | cytosol | 2.3.1.51 | WP_012698704.1 | -
CDP-diacylglycerol synthetase (n-C14:1) | CTP + H+ + 1,2-ditetradec-7-enoyl-sn-glycerol 3-phosphate => CDP-1,2-ditetradec-7-enoylglycerol + Diphosphate | cytosol | 2.7.7.41 | ACZ5DL_RS20780 [WP_012699285_1] | -
Phosphatidylglycerol synthase (n-C14:1) | CDP-1,2-ditetradec-7-enoylglycerol + Glycerol 3-phosphate => CMP + H+ + Phosphatidylglycerophosphate (ditetradec-7-enoyl, n-C14:1) | cytosol | - | ACZ5DL_RS06320 [WP_012702208_1] | -
Phosphatidate phosphatase (n-C14:1) | H2O + 1,2-ditetradec-7-enoyl-sn-glycerol 3-phosphate => 1,2-Diacyl-sn-glycerol (ditetradec-7-enoyl, n-C14:1) + Phosphate | cytosol | - | - | -
Diacylglycerol kinase (n-C14:1) | 1,2-Diacyl-sn-glycerol (ditetradec-7-enoyl, n-C14:1) + ATP => ADP + H+ + 1,2-ditetradec-7-enoyl-sn-glycerol 3-phosphate | cytosol | - | yegS [WP_012700049_1] or ACZ5DL_RS14340 [WP_012700598_1] | -
Acylphosphatase (C14:1) | H2O + Tetradecanoyl-phosphate (n-C14:1) => 2 H+ + Phosphate + Tetradecenoate (n-C14:1) | cytosol | - | ACZ5DL_RS06360 [WP_012702200_1] | -
2-acyl-glycerophospho-ethanolamine acyltransferase (n-C14:1) | 2-Acyl-sn-glycero-3-phosphoethanolamine (n-C14:1) + ATP + Tetradecenoate (n-C14:1) => AMP + Phosphatidylethanolamine (ditetradec-7-enoyl, n-C14:1) + Diphosphate | cytosol | - | ACZ5DL_RS22960 [WP_012698826_1] or aas [WP_012698827_1] or ACZ5DL_RS14935 [WP_012700480_1] | -
2-acyl-glycerophospho-glycerol acyltransferase (n-C14:1) | 2-Acyl-sn-glycero-3-phosphoglycerol (n-C14:1) + ATP + Tetradecenoate (n-C14:1) => AMP + Phosphatidylglycerol (ditetradec-7-enoyl, n-C14:1) + Diphosphate | cytosol | - | ACZ5DL_RS22960 [WP_012698826_1] or aas [WP_012698827_1] or ACZ5DL_RS14935 [WP_012700480_1] | -
Acyl-(acyl carrier protein):phosphate acyltransferase (C16:0) | H+ + Palmitoyl-ACP (n-C16:0ACP) + Phosphate => Acyl carrier protein + Hexadecanoyl-phosphate (n-C16:0) | cytosol | - | acpP [WP_003283670_1] and plsX [WP_072432604_1] | -
Acyl-phosphate:glycerol-3-phosphate acyltransferase (C16:0) | Glycerol 3-phosphate + Hexadecanoyl-phosphate (n-C16:0) => 1-hexadecanoyl-sn-glycerol 3-phosphate + H+ + Phosphate | cytosol | - | plsY [WP_012703164_1] | -
1-hexadecanoyl-sn-glycerol 3-phosphate O-acyltransferase (n-C16:0) | 1-hexadecanoyl-sn-glycerol 3-phosphate + Palmitoyl-ACP (n-C16:0ACP) => Acyl carrier protein + 1,2-dihexadecanoyl-sn-glycerol 3-phosphate | cytosol | 2.3.1.51 | WP_012698704.1 or ACZ5DL_RS05875 [WP_012702296_1] | -
CDP-diacylglycerol synthetase (n-C16:0) | CTP + H+ + 1,2-dihexadecanoyl-sn-glycerol 3-phosphate => CDP-1,2-dihexadecanoylglycerol + Diphosphate | cytosol | 2.7.7.41 | ACZ5DL_RS20780 [WP_012699285_1] or ACZ5DL_RS05330 [WP_012702409_1] | -
Phosphatidylglycerol synthase (n-C16:0) | CDP-1,2-dihexadecanoylglycerol + Glycerol 3-phosphate => CMP + H+ + Phosphatidylglycerophosphate (dihexadecanoyl, n-C16:0) | cytosol | 2.7.8.5 | pgsA [WP_012701082_1] or ACZ5DL_RS06320 [WP_012702208_1] | -
Phosphatidylglycerol phosphate phosphatase (n-C16:0) | H2O + Phosphatidylglycerophosphate (dihexadecanoyl, n-C16:0) => Phosphatidylglycerol (dihexadecanoyl, n-C16:0) + Phosphate | cytosol | 3.1.3.27 | ACZ5DL_RS20415 [WP_012699354_1] | -
Phosphatidylserine syntase (n-C16:0) | CDP-1,2-dihexadecanoylglycerol + L-Serine => CMP + H+ + Phosphatidylserine (dihexadecanoyl, n-C16:0) | cytosol | 2.7.8.8 | pssA [WP_012702740_1] | -
Phosphatidylserine decarboxylase (n-C16:0) | H+ + Phosphatidylserine (dihexadecanoyl, n-C16:0) => CO2 + Phosphatidylethanolamine (dihexadecanoyl, n-C16:0) | cytosol | 4.1.1.65 | asd [WP_012699415_1] | -
Phosphatidate phosphatase (n-C16:0) | H2O + 1,2-dihexadecanoyl-sn-glycerol 3-phosphate => 1,2-Diacyl-sn-glycerol (dihexadecanoyl, n-C16:0) + Phosphate | cytosol | 3.1.3.4 | - | -
Diacylglycerol kinase (n-C16:0) | 1,2-Diacyl-sn-glycerol (dihexadecanoyl, n-C16:0) + ATP => ADP + H+ + 1,2-dihexadecanoyl-sn-glycerol 3-phosphate | cytosol | 2.7.1.107 | yegS [WP_012700049_1] or ACZ5DL_RS14340 [WP_012700598_1] | -
Acylphosphatase (C16:0) | H2O + Hexadecanoyl-phosphate (n-C16:0) => 2 H+ + Hexadecanoate (n-C16:0) + Phosphate | cytosol | - | ACZ5DL_RS06360 [WP_012702200_1] | -
2-acyl-glycerophospho-ethanolamine acyltransferase (n-C16:0) | 2-Acyl-sn-glycero-3-phosphoethanolamine (n-C16:0) + ATP + Hexadecanoate (n-C16:0) => AMP + Phosphatidylethanolamine (dihexadecanoyl, n-C16:0) + Diphosphate | cytosol | 2.3.1.40 | ACZ5DL_RS22960 [WP_012698826_1] or aas [WP_012698827_1] or ACZ5DL_RS14935 [WP_012700480_1] | -
2-acyl-glycerophospho-glycerol acyltransferase (n-C16:0) | 2-Acyl-sn-glycero-3-phosphoglycerol (n-C16:0) + ATP + Hexadecanoate (n-C16:0) => AMP + Phosphatidylglycerol (dihexadecanoyl, n-C16:0) + Diphosphate | cytosol | - | ACZ5DL_RS22960 [WP_012698826_1] or aas [WP_012698827_1] or ACZ5DL_RS14935 [WP_012700480_1] | -
Acyl-(acyl carrier protein):phosphate acyltransferase (C16:1) | H+ + Cis-hexadec-9-enoyl-[acyl-carrier protein] (n-C16:1) + Phosphate => Acyl carrier protein + Hexadecanoyl-phosphate (n-C16:1) | cytosol | - | acpP [WP_003283670_1] and plsX [WP_072432604_1] | -
Acyl-phosphate:glycerol-3-phosphate acyltransferase (C16:1) | Glycerol 3-phosphate + Hexadecanoyl-phosphate (n-C16:1) => 1-hexadec-9-enoyl-sn-glycerol 3-phosphate + H+ + Phosphate | cytosol | - | plsY [WP_012703164_1] | -
1-hexadec-7-enoyl-sn-glycerol 3-phosphate O-acyltransferase (n-C16:1) | 1-hexadec-9-enoyl-sn-glycerol 3-phosphate + Cis-hexadec-9-enoyl-[acyl-carrier protein] (n-C16:1) => Acyl carrier protein + 1,2-dihexadec-9-enoyl-sn-glycerol 3-phosphate | cytosol | 2.3.1.51 | WP_012698704.1 or ACZ5DL_RS05875 [WP_012702296_1] | -
CDP-diacylglycerol synthetase (n-C16:1) | CTP + H+ + 1,2-dihexadec-9-enoyl-sn-glycerol 3-phosphate => CDP-1,2-dihexadec-9-enoylglycerol + Diphosphate | cytosol | 2.7.7.41 | ACZ5DL_RS20780 [WP_012699285_1] or ACZ5DL_RS05330 [WP_012702409_1] | -
Phosphatidylglycerol synthase (n-C16:1) | CDP-1,2-dihexadec-9-enoylglycerol + Glycerol 3-phosphate => CMP + H+ + Phosphatidylglycerophosphate (dihexadec-9-enoyl, n-C16:1) | cytosol | 2.7.8.5 | pgsA [WP_012701082_1] or ACZ5DL_RS06320 [WP_012702208_1] | -
Phosphatidylglycerol phosphate phosphatase (n-C16:1) | H2O + Phosphatidylglycerophosphate (dihexadec-9-enoyl, n-C16:1) => Phosphatidylglycerol (dihexadec-9-enoyl, n-C16:1) + Phosphate | cytosol | 3.1.3.27 | ACZ5DL_RS20415 [WP_012699354_1] | -
Phosphatidylserine syntase (n-C16:1) | CDP-1,2-dihexadec-9-enoylglycerol + L-Serine => CMP + H+ + Phosphatidylserine (dihexadec-9-enoyl, n-C16:1) | cytosol | 2.7.8.8 | pssA [WP_012702740_1] | -
Phosphatidylserine decarboxylase (n-C16:1) | H+ + Phosphatidylserine (dihexadec-9-enoyl, n-C16:1) => CO2 + Phosphatidylethanolamine (dihexadec-9enoyl, n-C16:1) | cytosol | 4.1.1.65 | asd [WP_012699415_1] | -
Acylphosphatase (C16:1) | H2O + Hexadecanoyl-phosphate (n-C16:1) => 2 H+ + Hexadecenoate (n-C16:1) + Phosphate | cytosol | - | ACZ5DL_RS06360 [WP_012702200_1] | -
2-acyl-glycerophospho-ethanolamine acyltransferase (n-C16:1) | 2-Acyl-sn-glycero-3-phosphoethanolamine (n-C16:1) + ATP + Hexadecenoate (n-C16:1) => AMP + Phosphatidylethanolamine (dihexadec-9enoyl, n-C16:1) + Diphosphate | cytosol | - | ACZ5DL_RS22960 [WP_012698826_1] or aas [WP_012698827_1] or ACZ5DL_RS14935 [WP_012700480_1] | -
2-acyl-glycerophospho-glycerol acyltransferase (n-C16:1) | 2-Acyl-sn-glycero-3-phosphoglycerol (n-C16:1) + ATP + Hexadecenoate (n-C16:1) => AMP + Phosphatidylglycerol (dihexadec-9-enoyl, n-C16:1) + Diphosphate | cytosol | - | ACZ5DL_RS22960 [WP_012698826_1] or aas [WP_012698827_1] or ACZ5DL_RS14935 [WP_012700480_1] | -
Acyl-(acyl carrier protein):phosphate acyltransferase (C18:0) | H+ + Octadecanoyl-ACP (n-C18:0ACP) + Phosphate => Acyl carrier protein + Octadecanoyl-phosphate (n-C18:0) | cytosol | - | acpP [WP_003283670_1] and plsX [WP_072432604_1] | -
Acyl-phosphate:glycerol-3-phosphate acyltransferase (C18:0) | Glycerol 3-phosphate + Octadecanoyl-phosphate (n-C18:0) => 1-octadecanoyl-sn-glycerol 3-phosphate + H+ + Phosphate | cytosol | - | plsY [WP_012703164_1] | -
1-octadecanoyl-sn-glycerol 3-phosphate O-acyltransferase (n-C18:0) | 1-octadecanoyl-sn-glycerol 3-phosphate + Octadecanoyl-ACP (n-C18:0ACP) => Acyl carrier protein + 1,2-dioctadecanoyl-sn-glycerol 3-phosphate | cytosol | 2.3.1.51 | WP_012698704.1 or ACZ5DL_RS05875 [WP_012702296_1] | -
CDP-diacylglycerol synthetase (n-C18:0) | CTP + H+ + 1,2-dioctadecanoyl-sn-glycerol 3-phosphate => CDP-1,2-dioctadecanoylglycerol + Diphosphate | cytosol | 2.7.7.41 | ACZ5DL_RS20780 [WP_012699285_1] or ACZ5DL_RS05330 [WP_012702409_1] | -
Phosphatidylglycerol synthase (n-C18:0) | CDP-1,2-dioctadecanoylglycerol + Glycerol 3-phosphate => CMP + H+ + Phosphatidylglycerophosphate (dioctadecanoyl, n-C18:0) | cytosol | 2.7.8.5 | pgsA [WP_012701082_1] or ACZ5DL_RS06320 [WP_012702208_1] | -
Phosphatidylglycerol phosphate phosphatase (n-C18:0) | H2O + Phosphatidylglycerophosphate (dioctadecanoyl, n-C18:0) => Phosphatidylglycerol (dioctadecanoyl, n-C18:0) + Phosphate | cytosol | 3.1.3.27 | ACZ5DL_RS20415 [WP_012699354_1] | -
Phosphatidylserine syntase (n-C18:0) | CDP-1,2-dioctadecanoylglycerol + L-Serine => CMP + H+ + Phosphatidylserine (dioctadecanoyl, n-C18:0) | cytosol | 2.7.8.8 | pssA [WP_012702740_1] | -
Phosphatidylserine decarboxylase (n-C18:0) | H+ + Phosphatidylserine (dioctadecanoyl, n-C18:0) => CO2 + Phosphatidylethanolamine (dioctadecanoyl, n-C18:0) | cytosol | 4.1.1.65 | asd [WP_012699415_1] | -
Phosphatidate phosphatase (n-C18:0) | H2O + 1,2-dioctadecanoyl-sn-glycerol 3-phosphate => 1,2-Diacyl-sn-glycerol (dioctadecanoyl, n-C18:0) + Phosphate | cytosol | - | - | -
Diacylglycerol kinase (n-C18:0) | 1,2-Diacyl-sn-glycerol (dioctadecanoyl, n-C18:0) + ATP => ADP + H+ + 1,2-dioctadecanoyl-sn-glycerol 3-phosphate | cytosol | - | yegS [WP_012700049_1] or ACZ5DL_RS14340 [WP_012700598_1] | -
Acylphosphatase (C18:0) | H2O + Octadecanoyl-phosphate (n-C18:0) => 2 H+ + Octadecanoate (n-C18:0) + Phosphate | cytosol | - | ACZ5DL_RS06360 [WP_012702200_1] | -
2-acyl-glycerophospho-ethanolamine acyltransferase (n-C18:0) | 2-Acyl-sn-glycero-3-phosphoethanolamine (n-C18:0) + ATP + Octadecanoate (n-C18:0) => AMP + Phosphatidylethanolamine (dioctadecanoyl, n-C18:0) + Diphosphate | cytosol | 2.3.1.40 | ACZ5DL_RS22960 [WP_012698826_1] or aas [WP_012698827_1] or ACZ5DL_RS14935 [WP_012700480_1] | -
2-acyl-glycerophospho-glycerol acyltransferase (n-C18:0) | 2-Acyl-sn-glycero-3-phosphoglycerol (n-C18:0) + ATP + Octadecanoate (n-C18:0) => AMP + Phosphatidylglycerol (dioctadecanoyl, n-C18:0) + Diphosphate | cytosol | - | ACZ5DL_RS22960 [WP_012698826_1] or aas [WP_012698827_1] or ACZ5DL_RS14935 [WP_012700480_1] | -
Acyl-(acyl carrier protein):phosphate acyltransferase (C18:1) | H+ + Cis-octadec-11-enoyl-[acyl-carrier protein] (n-C18:1) + Phosphate => Acyl carrier protein + Octadecanoyl-phosphate (n-C18:1) | cytosol | - | acpP [WP_003283670_1] and plsX [WP_072432604_1] | -
Acyl-phosphate:glycerol-3-phosphate acyltransferase (C18:1) | Glycerol 3-phosphate + Octadecanoyl-phosphate (n-C18:1) => 1-octadec-11-enoyl-sn-glycerol 3-phosphate + H+ + Phosphate | cytosol | - | plsY [WP_012703164_1] | -
1-octadec-7-enoyl-sn-glycerol 3-phosphate O-acyltransferase (n-C18:1) | 1-octadec-11-enoyl-sn-glycerol 3-phosphate + Cis-octadec-11-enoyl-[acyl-carrier protein] (n-C18:1) => Acyl carrier protein + 1,2-dioctadec-11-enoyl-sn-glycerol 3-phosphate | cytosol | 2.3.1.51 | WP_012698704.1 or ACZ5DL_RS05875 [WP_012702296_1] | -
CDP-diacylglycerol synthetase (n-C18:1) | CTP + H+ + 1,2-dioctadec-11-enoyl-sn-glycerol 3-phosphate => CDP-1,2-dioctadec-11-enoylglycerol + Diphosphate | cytosol | 2.7.7.41 | ACZ5DL_RS20780 [WP_012699285_1] or ACZ5DL_RS05330 [WP_012702409_1] | -
Phosphatidylglycerol synthase (n-C18:1) | CDP-1,2-dioctadec-11-enoylglycerol + Glycerol 3-phosphate => CMP + H+ + Phosphatidylglycerophosphate (dioctadec-11-enoyl, n-C18:1) | cytosol | 2.7.8.5 | pgsA [WP_012701082_1] or ACZ5DL_RS06320 [WP_012702208_1] | -
Phosphatidylglycerol phosphate phosphatase (n-C18:1) | H2O + Phosphatidylglycerophosphate (dioctadec-11-enoyl, n-C18:1) => Phosphatidylglycerol (dioctadec-11-enoyl, n-C18:1) + Phosphate | cytosol | 3.1.3.27 | ACZ5DL_RS20415 [WP_012699354_1] | -
Phosphatidylserine syntase (n-C18:1) | CDP-1,2-dioctadec-11-enoylglycerol + L-Serine => CMP + H+ + Phosphatidylserine (dioctadec-11-enoyl, n-C18:1) | cytosol | 2.7.8.8 | pssA [WP_012702740_1] | -
Phosphatidylserine decarboxylase (n-C18:1) | H+ + Phosphatidylserine (dioctadec-11-enoyl, n-C18:1) => CO2 + Phosphatidylethanolamine (dioctadec-11-enoyl, n-C18:1) | cytosol | 4.1.1.65 | asd [WP_012699415_1] | -
Acylphosphatase (C18:1) | H2O + Octadecanoyl-phosphate (n-C18:1) => 2 H+ + Octadecenoate (n-C18:1) + Phosphate | cytosol | - | ACZ5DL_RS06360 [WP_012702200_1] | -
2-acyl-glycerophospho-ethanolamine acyltransferase (n-C18:1) | 2-Acyl-sn-glycero-3-phosphoethanolamine (n-C18:1) + ATP + Octadecenoate (n-C18:1) => AMP + Phosphatidylethanolamine (dioctadec-11-enoyl, n-C18:1) + Diphosphate | cytosol | - | ACZ5DL_RS22960 [WP_012698826_1] or aas [WP_012698827_1] or ACZ5DL_RS14935 [WP_012700480_1] | -
2-acyl-glycerophospho-glycerol acyltransferase (n-C18:1) | 2-Acyl-sn-glycero-3-phosphoglycerol (n-C18:1) + ATP + Octadecenoate (n-C18:1) => AMP + Phosphatidylglycerol (dioctadec-11-enoyl, n-C18:1) + Diphosphate | cytosol | - | ACZ5DL_RS22960 [WP_012698826_1] or aas [WP_012698827_1] or ACZ5DL_RS14935 [WP_012700480_1] | -
Aldose reductase (acetol) | Acetol + H+ + NADH => (R)-Propane-1,2-diol + NAD+ | cytosol | - | ACZ5DL_RS04840 [WP_012702512_1] | -
Diacylglycerol kinase (n-C16:1) | 1,2-Diacyl-sn-glycerol (dihexadec-9-enoyl, n-C16:1) + ATP => ADP + H+ + 1,2-dihexadec-9-enoyl-sn-glycerol 3-phosphate | cytosol | - | yegS [WP_012700049_1] or ACZ5DL_RS14340 [WP_012700598_1] | -
Diacylglycerol kinase (n-C18:1) | 1,2-Diacyl-sn-glycerol (dioctadec-11-enoyl, n-C18:1) + ATP => ADP + H+ + 1,2-dioctadec-11-enoyl-sn-glycerol 3-phosphate | cytosol | - | yegS [WP_012700049_1] or ACZ5DL_RS14340 [WP_012700598_1] | -
Lysophospholipase L2 (2-acylglycerophosphoethanolamine, n-C12:0) | 2-Acyl-sn-glycero-3-phosphoethanolamine (n-C12:0) + H2O => Dodecanoate (n-C12:0) + Sn-Glycero-3-phosphoethanolamine + H+ | cytosol | - | - | -
Glycerophosphodiester phosphodiesterase (Glycerophosphoethanolamine) | Sn-Glycero-3-phosphoethanolamine + H2O => Ethanolamine + Glycerol 3-phosphate + H+ | cytosol | 3.1.4.46 | ACZ5DL_RS16800 [WP_012700103_1] or ACZ5DL_RS00935 [WP_012703278_1] | -
Glycerol-3-phosphate acyltransferase (C16:0) | Glycerol 3-phosphate + Palmitoyl-ACP (n-C16:0ACP) => 1-hexadecanoyl-sn-glycerol 3-phosphate + Acyl carrier protein | cytosol | 2.3.1.15 | ACZ5DL_RS01715 [WP_012703120_1] | -
Glycerol-3-phosphate acyltransferase (C16:1) | Glycerol 3-phosphate + Cis-hexadec-9-enoyl-[acyl-carrier protein] (n-C16:1) => 1-hexadec-9-enoyl-sn-glycerol 3-phosphate + Acyl carrier protein | cytosol | 2.3.1.15 | ACZ5DL_RS01715 [WP_012703120_1] | -
Glycerol-3-phosphate acyltransferase (C18:0) | Glycerol 3-phosphate + Octadecanoyl-ACP (n-C18:0ACP) => 1-octadecanoyl-sn-glycerol 3-phosphate + Acyl carrier protein | cytosol | 2.3.1.15 | ACZ5DL_RS01715 [WP_012703120_1] | -
Glycerol-3-phosphate acyltransferase (C18:1) | Glycerol 3-phosphate + Cis-octadec-11-enoyl-[acyl-carrier protein] (n-C18:1) => 1-octadec-11-enoyl-sn-glycerol 3-phosphate + Acyl carrier protein | cytosol | 2.3.1.15 | ACZ5DL_RS01715 [WP_012703120_1] | -
Glycerol-3-phosphate dehydrogenase (NAD) | Glycerol 3-phosphate + NAD+ <=> Dihydroxyacetone phosphate + H+ + NADH | cytosol | 1.1.1.94 | WP_081434885.1 | -
Phosphatidylglycerol phosphate phosphatase (periplasm, n-C14:0) | H2O + Phosphatidylglycerophosphate (didodecanoyl, n-C12:0) => Phosphatidylglycerol (didodecanoyl, n-C12:0) + Phosphate | periplasm | 3.1.3.27 | ACZ5DL_RS20415 [WP_012699354_1] | -
Cardiolipin synthase (periplasmic, n-C12:0) | 2 Phosphatidylglycerol (didodecanoyl, n-C12:0) <=> Cardiolipin (tetradodecanoyl, n-C12:0) + Glycerol | periplasm | - | cls [WP_012699227_1] or ACZ5DL_RS05900 [WP_012702290_1] or clsB [WP_072432682_1] | -
Cardiolipin hydrolase (periplasm, n-C12:0) | Cardiolipin (tetradodecanoyl, n-C12:0) + H2O => H+ + 1,2-didodecanoyl-sn-glycerol 3-phosphate + Phosphatidylglycerol (didodecanoyl, n-C12:0) | periplasm | - | - | -
Phospholipase A2 (phosphatidate, n-C12:0) (periplasm) | H2O + 1,2-didodecanoyl-sn-glycerol 3-phosphate => 1-dodecanoyl-sn-glycerol 3-phosphate + Dodecanoate (n-C12:0) + H+ | periplasm | 3.1.1.4 | - | -
Lysophospholipase L1 (2-acylglycerophosphotidate, n-C12:0) (periplasm) | 1-dodecanoyl-sn-glycerol 3-phosphate + H2O => Dodecanoate (n-C12:0) + Glycerol 3-phosphate + H+ | periplasm | 3.1.1.5 | WP_012700893.1 | -
Phospholipase A1 (phosphatidylglycerol, n-C12:0) (periplasm) | H2O + Phosphatidylglycerol (didodecanoyl, n-C12:0) => 2-Acyl-sn-glycero-3-phosphoglycerol (n-C12:0) + Dodecanoate (n-C12:0) + H+ | periplasm | - | - | -
Cardiolipin synthase (periplasmic, n-C14:0) | 2 Phosphatidylglycerol (ditetradecanoyl, n-C14:0) <=> Cardiolipin (tetratetradecanoyl, n-C14:0) + Glycerol | periplasm | - | ACZ5DL_RS05900 [WP_012702290_1] or clsB [WP_072432682_1] | -
Cardiolipin hydrolase (periplasm, n-C14:0) | Cardiolipin (tetratetradecanoyl, n-C14:0) + H2O => H+ + 1,2-ditetradecanoyl-sn-glycerol 3-phosphate + Phosphatidylglycerol (ditetradecanoyl, n-C14:0) | periplasm | - | - | -
Phospholipase A2 (phosphatidate, n-C14:0) (periplasm) | H2O + 1,2-ditetradecanoyl-sn-glycerol 3-phosphate => 1-tetradecanoyl-sn-glycerol 3-phosphate + H+ + Tetradecanoate (n-C14:0) | periplasm | 3.1.1.4 | - | -
Lysophospholipase L1 (2-acylglycerophosphotidate, n-C14:0) (periplasm) | 1-tetradecanoyl-sn-glycerol 3-phosphate + H2O => Glycerol 3-phosphate + H+ + Tetradecanoate (n-C14:0) | periplasm | 3.1.1.5 | WP_012700893.1 | -
Phospholipase A1 (phosphatidylglycerol, n-C14:0) (periplasm) | H2O + Phosphatidylglycerol (ditetradecanoyl, n-C14:0) => 2-Acyl-sn-glycero-3-phosphoglycerol (n-C14:0) + H+ + Tetradecanoate (n-C14:0) | periplasm | - | - | -
Cardiolipin synthase (periplasmic, n-C14:1) | 2 Phosphatidylglycerol (ditetradec-7-enoyl, n-C14:1) <=> Cardiolipin (tetratetradec-7-enoyl, n-C14:1) + Glycerol | periplasm | - | ACZ5DL_RS05900 [WP_012702290_1] or clsB [WP_072432682_1] | -
Cardiolipin hydrolase (periplasm, n-C14:1) | Cardiolipin (tetratetradec-7-enoyl, n-C14:1) + H2O => H+ + 1,2-ditetradec-7-enoyl-sn-glycerol 3-phosphate + Phosphatidylglycerol (ditetradec-7-enoyl, n-C14:1) | periplasm | - | - | -
Phospholipase A2 (phosphatidate, n-C14:1) (periplasm) | H2O + 1,2-ditetradec-7-enoyl-sn-glycerol 3-phosphate => 1-tetradec-7-enoyl-sn-glycerol 3-phosphate + H+ + Tetradecenoate (n-C14:1) | periplasm | 3.1.1.4 | - | -
Lysophospholipase L1 (2-acylglycerophosphotidate, n-C14:1) (periplasm) | 1-tetradec-7-enoyl-sn-glycerol 3-phosphate + H2O => Glycerol 3-phosphate + H+ + Tetradecenoate (n-C14:1) | periplasm | 3.1.1.5 | WP_012700893.1 | -
Phospholipase A1 (phosphatidylglycerol, n-C14:1) (periplasm) | H2O + Phosphatidylglycerol (ditetradec-7-enoyl, n-C14:1) => 2-Acyl-sn-glycero-3-phosphoglycerol (n-C14:1) + H+ + Tetradecenoate (n-C14:1) | periplasm | - | - | -
Cardiolipin synthase (periplasmic, n-C16:0) | 2 Phosphatidylglycerol (dihexadecanoyl, n-C16:0) <=> Cardiolipin (tetrahexadecanoyl, n-C16:0) + Glycerol | periplasm | - | cls [WP_012699227_1] or ACZ5DL_RS05900 [WP_012702290_1] or clsB [WP_072432682_1] | -
Cardiolipin hydrolase (periplasm, n-C16:0) | Cardiolipin (tetrahexadecanoyl, n-C16:0) + H2O => H+ + 1,2-dihexadecanoyl-sn-glycerol 3-phosphate + Phosphatidylglycerol (dihexadecanoyl, n-C16:0) | periplasm | - | - | -
Phospholipase A2 (phosphatidate, n-C16:0) (periplasm) | H2O + 1,2-dihexadecanoyl-sn-glycerol 3-phosphate => 1-hexadecanoyl-sn-glycerol 3-phosphate + H+ + Hexadecanoate (n-C16:0) | periplasm | 3.1.1.4 | - | -
Lysophospholipase L1 (2-acylglycerophosphotidate, n-C16:0) (periplasm) | 1-hexadecanoyl-sn-glycerol 3-phosphate + H2O => Glycerol 3-phosphate + H+ + Hexadecanoate (n-C16:0) | periplasm | 3.1.1.5 | WP_012700893.1 | -
Phospholipase A1 (phosphatidylglycerol, n-C16:0) (periplasm) | H2O + Phosphatidylglycerol (dihexadecanoyl, n-C16:0) => 2-Acyl-sn-glycero-3-phosphoglycerol (n-C16:0) + H+ + Hexadecanoate (n-C16:0) | periplasm | - | - | -
Phospholipase A2 (phosphatidylglycerol, n-C16:0) (periplasm) | H2O + Phosphatidylglycerol (dihexadecanoyl, n-C16:0) => 1-Acyl-sn-glycero-3-phosphoglycerol (n-C16:0) + H+ + Hexadecanoate (n-C16:0) | periplasm | - | - | -
Lysophospholipase L1 (2-acylglycerophosphoglycerol, n-C16:0) (periplasm) | 1-Acyl-sn-glycero-3-phosphoglycerol (n-C16:0) + H2O => Glycerophosphoglycerol + H+ + Hexadecanoate (n-C16:0) | periplasm | - | WP_012700893.1 | -
Glycerophosphodiester phosphodiesterase (Glycerophosphoglycerol) | Glycerophosphoglycerol + H2O => Glycerol + Glycerol 3-phosphate + H+ | periplasm | 3.1.4.46 | ACZ5DL_RS00935 [WP_012703278_1] | -
Cardiolipin synthase (periplasmic, n-C16:1) | 2 Phosphatidylglycerol (dihexadec-9-enoyl, n-C16:1) <=> Cardiolipin (tetrahexadec-9-enoyl, n-C16:1) + Glycerol | periplasm | - | cls [WP_012699227_1] or ACZ5DL_RS05900 [WP_012702290_1] or clsB [WP_072432682_1] | -
Cardiolipin hydrolase (periplasm, n-C16:1) | Cardiolipin (tetrahexadec-9-enoyl, n-C16:1) + H2O => H+ + 1,2-dihexadec-9-enoyl-sn-glycerol 3-phosphate + Phosphatidylglycerol (dihexadec-9-enoyl, n-C16:1) | periplasm | - | - | -
Phosphatidate phosphatase (periplasmic, n-C16:1) | H2O + 1,2-dihexadec-9-enoyl-sn-glycerol 3-phosphate => 1,2-Diacyl-sn-glycerol (dihexadec-9-enoyl, n-C16:1) + Phosphate | periplasm | - | - | -
Phospholipase A2 (phosphatidate, n-C16:1) (periplasm) | H2O + 1,2-dihexadec-9-enoyl-sn-glycerol 3-phosphate => 1-hexadec-9-enoyl-sn-glycerol 3-phosphate + H+ + Hexadecenoate (n-C16:1) | periplasm | - | - | -
Lysophospholipase L1 (2-acylglycerophosphotidate, n-C16:1) (periplasm) | 1-hexadec-9-enoyl-sn-glycerol 3-phosphate + H2O => Glycerol 3-phosphate + H+ + Hexadecenoate (n-C16:1) | periplasm | - | WP_012700893.1 | -
Phospholipase A1 (phosphatidylglycerol, n-C16:1) (periplasm) | H2O + Phosphatidylglycerol (dihexadec-9-enoyl, n-C16:1) => 2-Acyl-sn-glycero-3-phosphoglycerol (n-C16:1) + H+ + Hexadecenoate (n-C16:1) | periplasm | - | - | -
Cardiolipin synthase (periplasmic, n-C18:0) | 2 Phosphatidylglycerol (dioctadecanoyl, n-C18:0) <=> Cardiolipin (tetraoctadecanoyl, n-C18:0) + Glycerol | periplasm | - | cls [WP_012699227_1] or ACZ5DL_RS05900 [WP_012702290_1] or clsB [WP_072432682_1] | -
Cardiolipin hydrolase (periplasm, n-C18:0) | Cardiolipin (tetraoctadecanoyl, n-C18:0) + H2O => H+ + 1,2-dioctadecanoyl-sn-glycerol 3-phosphate + Phosphatidylglycerol (dioctadecanoyl, n-C18:0) | periplasm | - | - | -
Phospholipase A2 (phosphatidate, n-C18:0) (periplasm) | H2O + 1,2-dioctadecanoyl-sn-glycerol 3-phosphate => 1-octadecanoyl-sn-glycerol 3-phosphate + H+ + Octadecanoate (n-C18:0) | periplasm | 3.1.1.4 | - | -
Lysophospholipase L1 (2-acylglycerophosphotidate, n-C18:0) (periplasm) | 1-octadecanoyl-sn-glycerol 3-phosphate + H2O => Glycerol 3-phosphate + H+ + Octadecanoate (n-C18:0) | periplasm | 3.1.1.5 | WP_012700893.1 | -
Phospholipase A1 (phosphatidylglycerol, n-C18:0) (periplasm) | H2O + Phosphatidylglycerol (dioctadecanoyl, n-C18:0) => 2-Acyl-sn-glycero-3-phosphoglycerol (n-C18:0) + H+ + Octadecanoate (n-C18:0) | periplasm | - | - | -
Cardiolipin synthase (periplasmic, n-C18:1) | 2 Phosphatidylglycerol (dioctadec-11-enoyl, n-C18:1) <=> Cardiolipin (tetraoctadec-11-enoyl, n-C18:1) + Glycerol | periplasm | - | cls [WP_012699227_1] or ACZ5DL_RS05900 [WP_012702290_1] or clsB [WP_072432682_1] | -
Cardiolipin hydrolase (periplasm, n-C18:1) | Cardiolipin (tetraoctadec-11-enoyl, n-C18:1) + H2O => H+ + 1,2-dioctadec-11-enoyl-sn-glycerol 3-phosphate + Phosphatidylglycerol (dioctadec-11-enoyl, n-C18:1) | periplasm | - | - | -
Phospholipase A2 (phosphatidate, n-C18:1) (periplasm) | H2O + 1,2-dioctadec-11-enoyl-sn-glycerol 3-phosphate => 1-octadec-11-enoyl-sn-glycerol 3-phosphate + H+ + Octadecenoate (n-C18:1) | periplasm | - | - | -
Lysophospholipase L1 (2-acylglycerophosphotidate, n-C18:1) (periplasm) | 1-octadec-11-enoyl-sn-glycerol 3-phosphate + H2O => Glycerol 3-phosphate + H+ + Octadecenoate (n-C18:1) | periplasm | - | WP_012700893.1 | -
Phospholipase A1 (phosphatidylglycerol, n-C18:1) (periplasm) | H2O + Phosphatidylglycerol (dioctadec-11-enoyl, n-C18:1) => 2-Acyl-sn-glycero-3-phosphoglycerol (n-C18:1) + H+ + Octadecenoate (n-C18:1) | periplasm | - | - | -
Phosphatidylglycerol phosphate phosphatase (periplasm, n-C14:0) | H2O + Phosphatidylglycerophosphate (ditetradecanoyl, n-C14:0) => Phosphatidylglycerol (ditetradecanoyl, n-C14:0) + Phosphate | periplasm | - | - | -
Phosphatidylglycerol phosphate phosphatase (periplasm, n-C14:1) | H2O + Phosphatidylglycerophosphate (ditetradec-7-enoyl, n-C14:1) => Phosphatidylglycerol (ditetradec-7-enoyl, n-C14:1) + Phosphate | periplasm | - | - | -
Phosphatidylglycerol phosphate phosphatase (periplasm, n-C16:0) | H2O + Phosphatidylglycerophosphate (dihexadecanoyl, n-C16:0) => Phosphatidylglycerol (dihexadecanoyl, n-C16:0) + Phosphate | periplasm | 3.1.3.27 | ACZ5DL_RS20415 [WP_012699354_1] | -
Phosphatidylglycerol phosphate phosphatase (periplasm, n-C16:1) | H2O + Phosphatidylglycerophosphate (dihexadec-9-enoyl, n-C16:1) => Phosphatidylglycerol (dihexadec-9-enoyl, n-C16:1) + Phosphate | periplasm | 3.1.3.27 | ACZ5DL_RS20415 [WP_012699354_1] | -
Phosphatidylglycerol phosphate phosphatase (periplasm, n-C18:0) | H2O + Phosphatidylglycerophosphate (dioctadecanoyl, n-C18:0) => Phosphatidylglycerol (dioctadecanoyl, n-C18:0) + Phosphate | periplasm | 3.1.3.27 | ACZ5DL_RS20415 [WP_012699354_1] | -
Phosphatidylglycerol phosphate phosphatase (periplasm, n-C18:1) | H2O + Phosphatidylglycerophosphate (dioctadec-11-enoyl, n-C18:1) => Phosphatidylglycerol (dioctadec-11-enoyl, n-C18:1) + Phosphate | periplasm | 3.1.3.27 | ACZ5DL_RS20415 [WP_012699354_1] | -
Phospholipase A1 (phosphatidylethanolamine, n-C12:0) (periplasm) | H2O + Phosphatidylethanolamine (didodecanoyl, n-C12:0) => 2-Acyl-sn-glycero-3-phosphoethanolamine (n-C12:0) + Dodecanoate (n-C12:0) + H+ | periplasm | - | - | -
Phospholipase A1 (phosphatidylethanolamine, n-C14:0) (periplasm) | H2O + Phosphatidylethanolamine (ditetradecanoyl, n-C14:0) => 2-Acyl-sn-glycero-3-phosphoethanolamine (n-C14:0) + H+ + Tetradecanoate (n-C14:0) | periplasm | - | - | -
Phospholipase A1 (phosphatidylethanolamine, n-C14:1) (periplasm) | H2O + Phosphatidylethanolamine (ditetradec-7-enoyl, n-C14:1) => 2-Acyl-sn-glycero-3-phosphoethanolamine (n-C14:1) + H+ + Tetradecenoate (n-C14:1) | periplasm | - | - | -
Phospholipase A1 (phosphatidylethanolamine, n-C16:1) (periplasm) | H2O + Phosphatidylethanolamine (dihexadec-9enoyl, n-C16:1) => 2-Acyl-sn-glycero-3-phosphoethanolamine (n-C16:1) + H+ + Hexadecenoate (n-C16:1) | periplasm | - | - | -
Phospholipase A1 (phosphatidylethanolamine, n-C18:1) (periplasm) | H2O + Phosphatidylethanolamine (dioctadec-11-enoyl, n-C18:1) => 2-Acyl-sn-glycero-3-phosphoethanolamine (n-C18:1) + H+ + Octadecenoate (n-C18:1) | periplasm | - | - | -
Phospholipase A2 (phosphatidylethanolamine, n-C18:0) (periplasm) | H2O + Phosphatidylethanolamine (dioctadecanoyl, n-C18:0) => 1-Acyl-sn-glycero-3-phosphoethanolamine (n-C18:0) + H+ + Octadecanoate (n-C18:0) | periplasm | - | - | -
Lysophospholipase L1 (2-acylglycerophosphoethanolamine, n-C18:0) (periplasm) | 1-Acyl-sn-glycero-3-phosphoethanolamine (n-C18:0) + H2O => Sn-Glycero-3-phosphoethanolamine + H+ + Octadecanoate (n-C18:0) | periplasm | - | WP_012700893.1 | -
Glycerophosphodiester phosphodiesterase (Glycerophosphoethanolamine) | Sn-Glycero-3-phosphoethanolamine + H2O => Ethanolamine + Glycerol 3-phosphate + H+ | periplasm | 3.1.4.46 | ACZ5DL_RS00935 [WP_012703278_1] | -